One subsystem of 374930.9 (emmamglass/PATHGENN), a genome-scale metabolic model of Haemophilus influenzae PittEE: 5 reactions and 7 genes.
The model file names no subsystems; reactions are grouped by the subsystem or pathway that their identifiers have in BiGG, VMH, KEGG or MetaCyc, so a group may be only a fragment of its pathway.
The model names genes by KEGG entries, such as hip:CGSHiEE_02475. These are probably homologs, not this organism's own genes.

1. Glutathione Reductase (Nadph), EC 1.6.4.2, 1.8.1.7
   Oxidized glutathione + NADPH + H+ <=> NADP + 2 GSH  (cytosol)
   Genes: hip:CGSHiEE_02475

2. gamma-L-Glutamyl-L-cysteinyl-glycine:spermidine ligase (ADP-forming), EC 6.3.1.8, 6.3.1.9
   Spermidine + ATP + GSH => Glutathionylspermidine + ADP + Phosphate + H+  (cytosol)
   Genes: azq:G3580_01035

3. gamma-L-Glutamyl-L-cysteinyl-glycine:spermidine amidase, EC 3.5.1.-, 3.5.1.78
   H2O + Glutathionylspermidine <=> GSH + Spermidine  (cytosol)
   Genes: azq:G3580_01035

4. Cytosol Aminopeptidase, EC 3.4.11.1, 3.4.11.2, 3.4.11.23
   R-S-Cysteinylglycine + H2O <=> R-S-Alanine + Glycine  (cytosol)
   Genes: hip:CGSHiEE_05725 or hip:CGSHiEE_08720 or hit:NTHI2013 or tid:Thein_1728 or hip:CGSHiEE_07655

5. L-cysteinylglycine dipeptidase, EC 3.4.11.1, 3.4.11.2, 3.4.11.23
   Cys-Gly + H2O <=> Glycine + L-Cysteine  (cytosol)
   Genes: hip:CGSHiEE_05725 or hip:CGSHiEE_08720 or hit:NTHI2013 or tid:Thein_1728 or hip:CGSHiEE_07655

Subsystem: Glutathione metabolism